Fructose and mannose metabolism in Staphylococcus saprophyticus
Subsystem of 29385.324 (emmamglass/PATHGENN), a genome-scale metabolic model of Staphylococcus saprophyticus. It holds 12 reactions and 18 genes.
The model file names no subsystems; reactions are grouped by the subsystem or pathway that their identifiers have in BiGG, VMH, KEGG or MetaCyc, so a group may be only a fragment of its pathway.
Gene identifiers with a prefix, such as ypa:YPA_1997, appear to be sequence matches in KEGG and can belong to other species.

1. D-Glucitol:NAD+ 2-oxidoreductase (rxn00634_c), EC 1.1.1.124, 1.1.1.138, 1.1.1.14
   Sorbitol + NAD <=> NADH + H+ + D-Fructose  (cytosol)
   Genes: ypa:YPA_1997 or ssp:SSP0366

2. beta-D-Fructan fructohydrolase (rxn15088_c), EC 3.2.1.80
   Levan + H2O <=> D-Fructose  (cytosol)
   Genes: marf:CJ739_2575

3. ATP:D-fructose 6-phosphotransferase (rxn32658_c), EC 2.7.1.1, 2.7.1.4
   ATP + D-Fructose <=> ADP + H+ + 6-O-phosphonato-beta-D-fructofuranose  (cytosol)
   Genes: ssp:SSP0838

4. D-mannose-6-phosphate aldose-ketose-isomerase (rxn32684_c), EC 5.3.1.8
   D-mannose-6-phosphate <=> 6-O-phosphonato-beta-D-fructofuranose  (cytosol)
   Genes: ssp:SSP0739 or hmc:HYPMC_1759

5. D-Mannitol-1-Phosphate:Nad+ 5-Oxidoreductase (rxn15354_c), EC 1.1.1.140
   D-mannitol-1-phosphate + NAD <=> NADH + H+ + 6-O-phosphonato-beta-D-fructofuranose  (cytosol)
   Genes: ssp:SSP0725

6. Protein-N(pai)-phosphohistidine:sugar N(pai)-phosphotransferase (rxn06348_c), EC 2.7.1.69
   D-Fructose + Protein N-pros-phosphohistidine <=> D-fructose-1-phosphate + Protein histidine  (cytosol)
   Genes: ssp:SSP2017

7. Fructose-1-Phosphate Kinase (rxn30019_c), EC 2.7.1.56
   D-fructose-1-phosphate + ATP <=> ADP + H+ + D-fructose-1,6-bisphosphate  (cytosol)
   Genes: ssp:SSP2018

8. D-Fructose 1-phosphate D-glyceraldehyde-3-phosphate-lyase (rxn38459_c), EC 4.1.2.13
   D-fructose-1-phosphate <=> Glycerone-phosphate + D-Glyceraldehyde  (cytosol)
   Genes: ssp:SSP0191 or ssp:SSP0759

9. Protein-N(pai)-phosphohistidine:sugar N(pai)-phosphotransferase (rxn06224_c), EC 2.7.1.69
   D-Mannitol + Protein N-pros-phosphohistidine <=> 1-O-phosphonato-D-mannitol + Protein histidine  (cytosol)
   Genes: ssp:SSP0726 or dat:HRM2_08670 or ssp:SSP0728

10. Protein-N(pai)-phosphohistidine:sugar N(pai)-phosphotransferase (rxn15351_c), EC 2.7.1.69
   beta-D-Mannose + Protein N-pros-phosphohistidine <=> D-mannose-6-phosphate + Protein histidine  (cytosol)
   Genes: lzh:D1B17_12095

11. Mannose-1-Phosphate Guanylyltransferase (rxn33633_c), EC 2.7.7.13
   D-Mannose1-phosphate + GTP => GDP-mannose + PPi  (cytosol)
   Genes: ful:C4N20_04100 or hmc:HYPMC_1759

12. D-Allose-6-Phosphate Aldose-Ketose-Isomerase (rxn08113_c), EC 5.3.1.-
   D-Allose 6-phosphate <=> Allulose 6-phosphate  (cytosol)
   Genes: tte:TTE0146 or ssp:SSP0527

Genes: ypa:YPA_1997, ssp:SSP0366, marf:CJ739_2575, ful:C4N20_04100, hmc:HYPMC_1759, ssp:SSP0726, dat:HRM2_08670, ssp:SSP0728, ssp:SSP0739, ssp:SSP0838, ssp:SSP0725, ssp:SSP2018, tte:TTE0146, ssp:SSP0527, lzh:D1B17_12095, ssp:SSP2017, ssp:SSP0191, ssp:SSP0759